Pathway: Polyketide sugar unit biosynthesis - Bacillus subtilis subsp. subtilis BAB-1
KEGG pathway bsy00523
Organism: Bacillus subtilis subsp. subtilis BAB-1 (Prokaryotes > Bacteria > Bacilli > Bacillus)
Projected from a reference pathway through KEGG orthologs, so not all of it need apply to this organism.
Class: Metabolism > Metabolism of terpenoids and polyketides

dTDP-L-Rha biosynthesis, Glc-1P => dTDP-L-Rha (module M00793, complete in this genome):
1) D-Glucose 1-phosphate => dTDP-glucose. dTTP + D-Glucose 1-phosphate <=> Diphosphate + dTDP-glucose (R02328, EC 2.7.7.24). Catalysed by glucose-1-phosphate thymidylyltransferase: I653_18565.
2) dTDP-glucose => dTDP-4-oxo-6-deoxy-D-glucose. dTDP-glucose <=> dTDP-4-oxo-6-deoxy-D-glucose + H2O (R06513, EC 4.2.1.46). Catalysed by dTDP-glucose 4,6-dehydratase: I653_18560.
3) dTDP-4-oxo-6-deoxy-D-glucose <=> dTDP-4-dehydro-beta-L-rhamnose (R06514, EC 5.1.3.13). Catalysed by dTDP-4-dehydrorhamnose 3,5-epimerase: I653_18550.
4) dTDP-4-dehydro-beta-L-rhamnose => dTDP-L-rhamnose. dTDP-L-rhamnose + NADP+ <=> dTDP-4-dehydro-beta-L-rhamnose + NADPH + H+ (R02777, EC 1.1.1.133). Catalysed by dTDP-4-dehydrorhamnose reductase: I653_18555.

Modules complete in this genome:
  dTDP-L-Rha biosynthesis, Glc-1P => dTDP-L-Rha (M00793)
